One subsystem of AGORA2 Escherichia coli KTE65, a genome-scale metabolic model of Escherichia coli KTE65, version 2.01: 4 reactions and 17 genes.

- Nicotinamide adenine dinucleotide + All-trans-Retinol ⇌ proton + Nicotinamide adenine dinucleotide - reduced + All-trans-Retinal in the cytosol. Retinol Dehydrogenase (All-Trans) (EC 1.1.1.1, 1.1.1.105), encoded by A1U3_RS21560 or A1U3_RS05830 or WP_000737377.1 or WP_000061766.1 or A1U3_RS17000 or WP_000645197.1 or A1U3_RS01805 or A1U3_RS18675 or WP_000234743.1 or A1U3_RS04250 or WP_000135343.1 or WP_001058819.1 or A1U3_RS23380.
- All-trans-Retinol ⇌ 11-cis-retinol in the cytosol. Retinol Isomerase (11-Cis) (EC 5.2.1.7), encoded by WP_001216325.1.
- Palmitoyl-CoA (n-C16:0CoA) + 11-cis-retinol ⇌ 11-Cis-Retinyl-Palmitate + Coenzyme A in the cytosol. Long-Chain-Alcohol O-Fatty-Acyltransferase (EC 2.3.1.75, 2.3.1.76, 2.3.1.135), encoded by A1U3_RS12855 or WP_000584522.1 or WP_000086709.1.
- Acyl coenzyme A + All-trans-Retinol ⇌ Retinyl Ester + Coenzyme A + proton in the cytosol. Acyl-CoA:retinol O-acyltransferase, encoded by WP_000584522.1 or A1U3_RS12855 or WP_000086709.1.

Genes: A1U3_RS12855, WP_000584522.1, WP_000086709.1, A1U3_RS21560, A1U3_RS05830, WP_000737377.1, WP_000061766.1, A1U3_RS17000, WP_000645197.1, A1U3_RS01805, A1U3_RS18675, WP_000234743.1, A1U3_RS04250, WP_000135343.1, WP_001058819.1, A1U3_RS23380, WP_001216325.1

Subsystem: Vitamin A metabolism